SRR9274690.asm1 (Gibbons-Lab/2021_microbiome_course_data): Selenoamino acid metabolism
Organism: an organism or community that the file does not name
4 reactions and 2 genes.
The model file names no subsystems; reactions are grouped by the subsystem or pathway that their identifiers have in BiGG, VMH, KEGG or MetaCyc, so a group may be only a fragment of its pathway.

1. Selenate adenylyltransferase, EC 2.7.7.4
   ATP + H+ + Selenate -> Adenylylselenate + Diphosphate  (cytosol)
   MetaNetX MNXR104310

2. Adenylyl-selenate kinase, EC 2.7.1.25
   Adenylylselenate + ATP -> 3'-Phosphoadenylylselenate + ADP + H+  (cytosol)
   MetaNetX MNXR95491

3. O3-Acetyl-L-serine acetate-lyase (adding hydrogen sulfide), cytosol, EC 2.5.1.47
   O-Acetyl-L-serine + Selenide -> Acetate + Selenocysteine  (cytosol)
   Genes: k141_87_15
   KEGG R03601; MetaNetX MNXR95414

4. Selenocysteine lyase (nadph)
   NADPH + Selenocysteine -> L-Alanine + NADP+ + Selenide  (cytosol)
   Genes: k141_88_218
   MetaNetX MNXR104313